Microbial metabolism in diverse environments - Shewanella dokdonensis
KEGG pathway sdk01120
Organism: Shewanella dokdonensis (Prokaryotes > Bacteria > other Gammaproteobacteria > Shewanella)
Derived from the reference map by orthology, which does not show that the pathway is active here.
Class: Pathway map

Phosphate acetyltransferase-acetate kinase pathway, acetyl-CoA => acetate (module M00579, complete in this genome):
1) Acetyl-CoA <=> Acetyl phosphate. Acetyl-CoA + Orthophosphate <=> CoA + Acetyl phosphate (R00230, EC 2.3.1.8). Catalysed by phosphate acetyltransferase: pta (KHX94_01225).
2) Acetyl phosphate <=> Acetate. ATP + Acetate <=> ADP + Acetyl phosphate (R00315, EC 2.7.2.1). Catalysed by acetate kinase: ackA (KHX94_01220).

CAM (Crassulacean acid metabolism), dark (module M00168, complete in this genome):
1) Phosphoenolpyruvate + CO2 <=> Oxaloacetate. Orthophosphate + Oxaloacetate <=> H2O + Phosphoenolpyruvate + CO2 (R00345, EC 4.1.1.31). Catalysed by phosphoenolpyruvate carboxylase: ppc (KHX94_10325).
2) Oxaloacetate <=> (S)-Malate. (S)-Malate + NAD+ <=> Oxaloacetate + NADH + H+ (R00342, EC 1.1.1.37). Catalysed by malate dehydrogenase: mdh (KHX94_04795).

Reductive citrate cycle (Arnon-Buchanan cycle) (module M00173, partly present):
1) Acetyl-CoA <=> Pyruvate. Reaction R01196 or R10866. No gene is listed for this step.
2) Pyruvate <=> Phosphoenolpyruvate. ATP + Pyruvate + H2O <=> AMP + Phosphoenolpyruvate + Orthophosphate (R00199, EC 2.7.9.2). Catalysed by pyruvate, water dikinase: ppsA (KHX94_19595).
3) Phosphoenolpyruvate <=> Oxaloacetate. Reaction R00345 (ppc), as in step 1 of module M00168.
- Alternative to steps 2-3: Pyruvate <=> Oxaloacetate. ATP + Pyruvate + HCO3- <=> ADP + Orthophosphate + Oxaloacetate (R00344, EC 6.4.1.1). Catalysed by pyruvate carboxylase subunit A: KHX94_11945; pyruvate carboxylase subunit B: oadA (KHX94_11950).
4) Oxaloacetate <=> (S)-Malate. Reaction R00342 (mdh), as in step 2 of module M00168.
5) (S)-Malate <=> Fumarate. Reaction R01082. No gene is listed for this step.
6) Fumarate <=> Succinate. Quinone + Succinate <=> Hydroquinone + Fumarate (R02164, EC 1.3.5.1). Catalysed by succinate dehydrogenase flavoprotein subunit: sdhA (KHX94_01790); succinate dehydrogenase iron-sulfur subunit: KHX94_01785; succinate dehydrogenase cytochrome b subunit: sdhC (KHX94_01800); succinate dehydrogenase membrane anchor subunit: sdhD (KHX94_01795); succinate dehydrogenase flavoprotein subunit: frdA (KHX94_13170); succinate dehydrogenase iron-sulfur subunit: KHX94_13175; succinate dehydrogenase subunit C: frdC (KHX94_13180); succinate dehydrogenase subunit D: frdD (KHX94_13185); succinate dehydrogenase iron-sulfur subunit: KHX94_06600; succinate dehydrogenase subunit C: KHX94_06610.
7) Succinate <=> Succinyl-CoA. ATP + Succinate + CoA <=> ADP + Orthophosphate + Succinyl-CoA (R00405, EC 6.2.1.5). Catalysed by succinyl-CoA synthetase alpha subunit: sucD (KHX94_01765); succinyl-CoA synthetase beta subunit: sucC (KHX94_01770).
8) Succinyl-CoA <=> 2-Oxoglutarate. Reaction R01197. No gene is listed for this step.
9) 2-Oxoglutarate <=> Isocitrate. Isocitrate + NADP+ <=> 2-Oxoglutarate + CO2 + NADPH + H+ (R00267, EC 1.1.1.42). Catalysed by isocitrate dehydrogenase: KHX94_17275.
10) Isocitrate <=> cis-Aconitate. Isocitrate <=> cis-Aconitate + H2O (R01900, EC 4.2.1.3). Catalysed by aconitate hydratase 2 / 2-methylisocitrate dehydratase: acnB (KHX94_07235).
11) cis-Aconitate <=> Citrate. Citrate <=> cis-Aconitate + H2O (R01325, EC 4.2.1.3). Catalysed by aconitate hydratase 2 / 2-methylisocitrate dehydratase: acnB.
12) Citrate <=> (3S)-Citryl-CoA. Reaction R01322. No gene is listed for this step.
13) (3S)-Citryl-CoA <=> Oxaloacetate + Acetyl-CoA. Reaction R00354. No gene is listed for this step.

Reductive pentose phosphate cycle (Calvin cycle) (module M00165, partly present):
1) CO2 + D-Ribulose 1,5-bisphosphate <=> 3-Phospho-D-glycerate. Reaction R00024. No gene is listed for this step.
2) 3-Phospho-D-glycerate <=> 3-Phospho-D-glyceroyl phosphate. Reaction R01512. No gene is listed for this step.
3) 3-Phospho-D-glyceroyl phosphate <=> D-Glyceraldehyde 3-phosphate. Reaction R01061 or R01063. No gene is listed for this step.
4) D-Glyceraldehyde 3-phosphate <=> Glycerone phosphate (R01015, EC 5.3.1.1). Catalysed by triosephosphate isomerase (TIM): tpiA (KHX94_04530).
5) D-Glyceraldehyde 3-phosphate + Glycerone phosphate <=> D-Fructose 1,6-bisphosphate. D-Fructose 1,6-bisphosphate <=> Glycerone phosphate + D-Glyceraldehyde 3-phosphate (R01068, EC 4.1.2.13). Catalysed by fructose-bisphosphate aldolase, class II: fba (KHX94_05090).
6) D-Fructose 1,6-bisphosphate <=> D-Fructose 6-phosphate. D-Fructose 1,6-bisphosphate + H2O <=> D-Fructose 6-phosphate + Orthophosphate (R00762, EC 3.1.3.11). Catalysed by fructose-1,6-bisphosphatase I: KHX94_13490.
7) D-Fructose 6-phosphate + D-Glyceraldehyde 3-phosphate <=> D-Erythrose 4-phosphate + D-Xylulose 5-phosphate (R01067, EC 2.2.1.1). Catalysed by transketolase: KHX94_03295, KHX94_03305.
8) D-Erythrose 4-phosphate + Glycerone phosphate <=> Sedoheptulose 1,7-bisphosphate. Sedoheptulose 1,7-bisphosphate <=> Glycerone phosphate + D-Erythrose 4-phosphate (R01829, EC 4.1.2.13). Catalysed by fructose-bisphosphate aldolase, class II: fba.
9) From the product of step 7: D-Erythrose 4-phosphate + D-Fructose 6-phosphate <=> Sedoheptulose 7-phosphate + D-Glyceraldehyde 3-phosphate. Reaction R08575. No gene is listed for this step.
10) From the product of step 8: Sedoheptulose 1,7-bisphosphate <=> Sedoheptulose 7-phosphate. Reaction R01845. No gene is listed for this step.
11) Sedoheptulose 7-phosphate + D-Glyceraldehyde 3-phosphate <=> D-Ribose 5-phosphate + D-Xylulose 5-phosphate (R01641, EC 2.2.1.1). Catalysed by transketolase: KHX94_03295, KHX94_03305.
12) D-Ribose 5-phosphate <=> D-Ribulose 5-phosphate (R01056, EC 5.3.1.6). Catalysed by ribose 5-phosphate isomerase A: rpiA (KHX94_13880).
13) From the product of step 11: D-Xylulose 5-phosphate <=> D-Ribulose 5-phosphate. D-Ribulose 5-phosphate <=> D-Xylulose 5-phosphate (R01529, EC 5.1.3.1). Catalysed by ribulose-phosphate 3-epimerase: rpe (KHX94_10415).
14) D-Ribulose 5-phosphate <=> D-Ribulose 1,5-bisphosphate. Reaction R01523. No gene is listed for this step.

Formaldehyde assimilation, serine pathway (module M00346, partly present):
1) Glycine <=> L-Serine. 5,10-Methylenetetrahydrofolate + Glycine + H2O <=> Tetrahydrofolate + L-Serine (R00945, EC 2.1.2.1). Catalysed by glycine hydroxymethyltransferase: KHX94_03755.
2) L-Serine <=> Hydroxypyruvate. Reaction R00588. No gene is listed for this step.
3) Hydroxypyruvate <=> D-Glycerate. D-Glycerate + NAD+ <=> Hydroxypyruvate + NADH + H+ (R01388, EC 1.1.1.29). Catalysed by glycerate dehydrogenase: KHX94_04680.
4) D-Glycerate <=> 2-Phospho-D-glycerate. D-Glycerate + ATP <=> 2-Phospho-D-glycerate + ADP (R08572, EC 2.7.1.165). Catalysed by glycerate 2-kinase: KHX94_01550.
5) 2-Phospho-D-glycerate <=> Phosphoenolpyruvate. 2-Phospho-D-glycerate <=> Phosphoenolpyruvate + H2O (R00658, EC 4.2.1.11). Catalysed by enolase 1/2/3: eno (KHX94_15740).
6) Phosphoenolpyruvate <=> Oxaloacetate. Reaction R00345 (ppc), as in step 1 of module M00168.
7) Oxaloacetate <=> (S)-Malate. Reaction R00342 (mdh), as in step 2 of module M00168.
8) (S)-Malate <=> L-Malyl-CoA. Reaction R01256. No gene is listed for this step.
9) L-Malyl-CoA <=> Glyoxylate. Reaction R00473. No gene is listed for this step.
10) Glyoxylate <=> Glycine. Reaction R00588. No gene is listed for this step.

Pentose phosphate pathway (Pentose phosphate cycle) (module M00004, partly present):
1) beta-D-Glucose 6-phosphate <=> D-Glucono-1,5-lactone 6-phosphate. Reaction R02736 or R10907. No gene is listed for this step.
2) D-Glucono-1,5-lactone 6-phosphate <=> 6-Phospho-D-gluconate. D-Glucono-1,5-lactone 6-phosphate + H2O <=> 6-Phospho-D-gluconate (R02035, EC 3.1.1.31). Catalysed by 6-phosphogluconolactonase: pgl (KHX94_17785).
3) 6-Phospho-D-gluconate <=> D-Ribulose 5-phosphate. Reaction R01528 or R10221. No gene is listed for this step.
4) D-Ribulose 5-phosphate <=> D-Xylulose 5-phosphate. Reaction R01529 (rpe), as in step 13 of module M00165.
5) From the product of step 3: D-Ribulose 5-phosphate <=> D-Ribose 5-phosphate. Reaction R01056 (rpiA), as in step 12 of module M00165.
6) D-Ribose 5-phosphate + D-Xylulose 5-phosphate <=> Sedoheptulose 7-phosphate + D-Glyceraldehyde 3-phosphate. Reaction R01641 (KHX94_03295, KHX94_03305), as in step 11 of module M00165.
7) Sedoheptulose 7-phosphate + D-Glyceraldehyde 3-phosphate <=> D-Erythrose 4-phosphate + D-Fructose 6-phosphate. Reaction R08575. No gene is listed for this step.
8) D-Erythrose 4-phosphate + D-Xylulose 5-phosphate <=> D-Fructose 6-phosphate + D-Glyceraldehyde 3-phosphate. Reaction R01067 (KHX94_03295, KHX94_03305), as in step 7 of module M00165.
9) D-Fructose 6-phosphate <=> alpha-D-Glucose 6-phosphate. Reaction R13199. No gene is listed for this step.
10) alpha-D-Glucose 6-phosphate <=> beta-D-Glucose 6-phosphate (R02739, EC 5.1.3.15). Catalysed by glucose-6-phosphate 1-epimerase: KHX94_16830.

Assimilatory sulfate reduction, sulfate => H2S (module M00176, partly present):
1) Sulfate <=> Adenylyl sulfate. ATP + Sulfate <=> Diphosphate + Adenylyl sulfate (R00529, EC 2.7.7.4). Catalysed by sulfate adenylyltransferase subunit 1: cysN (KHX94_02400).
2) Adenylyl sulfate <=> 3'-Phosphoadenylyl sulfate. Reaction R00509. No gene is listed for this step.
3) 3'-Phosphoadenylyl sulfate <=> Sulfite. Thioredoxin + 3'-Phosphoadenylyl sulfate <=> Thioredoxin disulfide + Sulfite + Adenosine 3',5'-bisphosphate (R02021, EC 1.8.4.8). Catalysed by phosphoadenosine phosphosulfate reductase: KHX94_05270.
4) Sulfite <=> Hydrogen sulfide. Hydrogen sulfide + 3 NADP+ + 3 H2O <=> Sulfite + 3 NADPH + 3 H+ (R00858, EC 1.8.1.2). Catalysed by sulfite reductase (NADPH) flavoprotein alpha-component: KHX94_03770, KHX94_05280; sulfite reductase (NADPH) hemoprotein beta-component: cysI (KHX94_05275).

Further reactions:
- 3-Hydroxypropionyl-CoA <=> Propenoyl-CoA. 3-Hydroxypropionyl-CoA <=> Propenoyl-CoA + H2O (R03045, EC 4.2.1.17). Catalysed by 3-hydroxyacyl-CoA dehydrogenase / enoyl-CoA hydratase / 3-hydroxybutyryl-CoA epimerase / enoyl-CoA isomerase: fadB (KHX94_08585).
- Crotonoyl-CoA <=> (S)-3-Hydroxybutanoyl-CoA. (S)-3-Hydroxybutanoyl-CoA <=> Crotonoyl-CoA + H2O (R03026, EC 4.2.1.17). Catalysed by 3-hydroxyacyl-CoA dehydrogenase / enoyl-CoA hydratase / 3-hydroxybutyryl-CoA epimerase / enoyl-CoA isomerase: fadB.
- (S)-3-Hydroxybutanoyl-CoA <=> Acetoacetyl-CoA. (S)-3-Hydroxybutanoyl-CoA + NAD+ <=> Acetoacetyl-CoA + NADH + H+ (R01975, EC 1.1.1.35). Catalysed by 3-hydroxyacyl-CoA dehydrogenase / enoyl-CoA hydratase / 3-hydroxybutyryl-CoA epimerase / enoyl-CoA isomerase: fadB.
- Acetoacetyl-CoA <=> Acetyl-CoA. 2 Acetyl-CoA <=> CoA + Acetoacetyl-CoA (R00238, EC 2.3.1.16). Catalysed by acetyl-CoA acyltransferase: fadA (KHX94_08590), fadI (KHX94_17115).
- 2-Hydroxymuconate <=> gamma-Oxalocrotonate (R03966, EC 5.3.2.6). Catalysed by 4-oxalocrotonate tautomerase: pptA (KHX94_19105).
- 2-Hydroxy-5-methyl-cis,cis-muconate <=> 2-Oxo-5-methyl-cis-muconate (R05389, EC 5.3.2.6). Catalysed by 4-oxalocrotonate tautomerase: pptA.
- Acetoacetyl-CoA <=> (R)-3-Hydroxybutanoyl-CoA. (R)-3-Hydroxybutanoyl-CoA + NADP+ <=> Acetoacetyl-CoA + NADPH + H+ (R01977, EC 1.1.1.36). Catalysed by acetoacetyl-CoA reductase: KHX94_03310.
- Oxaloacetate + Acetyl-CoA <=> Citrate. Citrate + CoA <=> Acetyl-CoA + H2O + Oxaloacetate (R00351, EC 2.3.3.1). Catalysed by citrate synthase: KHX94_01805.
- Isocitrate <=> Oxalosuccinate. Isocitrate + NADP+ <=> Oxalosuccinate + NADPH + H+ (R01899, EC 1.1.1.42). Catalysed by isocitrate dehydrogenase: KHX94_17275.
- Oxalosuccinate <=> 2-Oxoglutarate. Oxalosuccinate <=> 2-Oxoglutarate + CO2 (R00268, EC 1.1.1.42). Catalysed by isocitrate dehydrogenase: KHX94_17275.
- 2-Oxoglutarate <=> L-Glutamate. L-Glutamate + NADP+ + H2O <=> 2-Oxoglutarate + Ammonia + NADPH + H+ (R00248, EC 1.4.1.13). Catalysed by glutamate synthase (NADPH) small chain: KHX94_15025.
- 5-Oxopentanoate <=> Glutarate. 5-Oxopentanoate + NAD+ + H2O <=> Glutarate + NADH + H+ (R02401, EC 1.2.1.20). Catalysed by succinate-semialdehyde dehydrogenase / glutarate-semialdehyde dehydrogenase: gabD (KHX94_14460).
- 4-Methylbenzyl alcohol <=> p-Tolualdehyde. 4-Methylbenzyl alcohol + NAD+ <=> p-Tolualdehyde + NADH + H+ (R05282, EC 1.1.1.90). Catalysed by aryl-alcohol dehydrogenase: KHX94_11370.
- 2-Methylbenzyl alcohol <=> 2-Methylbenzaldehyde. 2-Methylbenzyl alcohol + NAD+ <=> 2-Methylbenzaldehyde + NADH + H+ (R05348, EC 1.1.1.90). Catalysed by aryl-alcohol dehydrogenase: KHX94_11370.
- 3-Methylbenzyl alcohol <=> 3-Methylbenzaldehyde. 3-Methylbenzyl alcohol + NAD+ <=> 3-Methylbenzaldehyde + NADH + H+ (R05347, EC 1.1.1.90). Catalysed by aryl-alcohol dehydrogenase: KHX94_11370.
- 5-Carboxy-2-pentenoyl-CoA <=> (3S)-3-Hydroxyadipyl-CoA. 5-Carboxy-2-pentenoyl-CoA + H2O <=> (3S)-3-Hydroxyadipyl-CoA (R06942, EC 4.2.1.17). Catalysed by 3-hydroxyacyl-CoA dehydrogenase / enoyl-CoA hydratase / 3-hydroxybutyryl-CoA epimerase / enoyl-CoA isomerase: fadB.
- (3S)-3-Hydroxyadipyl-CoA <=> 3-Oxoadipyl-CoA. (3S)-3-Hydroxyadipyl-CoA + NAD+ <=> 3-Oxoadipyl-CoA + NADH + H+ (R06941, EC 1.1.1.35). Catalysed by 3-hydroxyacyl-CoA dehydrogenase / enoyl-CoA hydratase / 3-hydroxybutyryl-CoA epimerase / enoyl-CoA isomerase: fadB.
- 3-Oxoadipyl-CoA <=> Succinyl-CoA. Succinyl-CoA + Acetyl-CoA <=> CoA + 3-Oxoadipyl-CoA (R00829, EC 2.3.1.16). Catalysed by acetyl-CoA acyltransferase: fadA, fadI.
- Acetate <=> Acetyl-CoA. ATP + Acetate + CoA <=> AMP + Diphosphate + Acetyl-CoA (R00235, EC 6.2.1.1). Catalysed by acetyl-CoA synthetase: acs (KHX94_19665).
- CO2 <=> Formate. CO2 + Hydrogen <=> Formate (R12754, EC 1.17.98.5). Catalysed by formate dehydrogenase (hydrogenase) / hydrogen-dependent carbon dioxide reductase: fdhF (KHX94_03895).
- Formate + Tetrahydrofolate <=> 10-Formyltetrahydrofolate. Tetrahydrofolate + Formate + ATP <=> ADP + Orthophosphate + 10-Formyltetrahydrofolate (R00943, EC 6.3.4.3). Catalysed by formate--tetrahydrofolate ligase: KHX94_06380.
- 10-Formyltetrahydrofolate <=> 5,10-Methenyltetrahydrofolate. 5,10-Methenyltetrahydrofolate + H2O <=> 10-Formyltetrahydrofolate + H+ (R01655, EC 3.5.4.9). Catalysed by methylenetetrahydrofolate dehydrogenase (NADP+) / methenyltetrahydrofolate cyclohydrolase: folD (KHX94_16640).
- 5,10-Methenyltetrahydrofolate <=> 5,10-Methylenetetrahydrofolate. 5,10-Methylenetetrahydrofolate + NADP+ <=> 5,10-Methenyltetrahydrofolate + NADPH (R01220, EC 1.5.1.5). Catalysed by methylenetetrahydrofolate dehydrogenase (NADP+) / methenyltetrahydrofolate cyclohydrolase: folD.
- 5,10-Methylenetetrahydrofolate <=> 5-Methyltetrahydrofolate. 5-Methyltetrahydrofolate + NAD+ <=> 5,10-Methylenetetrahydrofolate + NADH + H+ (R07168, EC 1.5.1.54). Catalysed by methylenetetrahydrofolate reductase (NADH): metF (KHX94_11515).
- (2R)-3-Sulfolactate <=> 3-Sulfopyruvate. (2R)-3-Sulfolactate + NAD+ <=> 3-Sulfopyruvate + NADH + H+ (R07136, EC 1.1.1.37). Catalysed by malate dehydrogenase: mdh.
- L-Aspartate <=> 4-Phospho-L-aspartate. ATP + L-Aspartate <=> ADP + 4-Phospho-L-aspartate (R00480, EC 2.7.2.4). Catalysed by aspartate kinase: KHX94_15805; bifunctional aspartokinase / homoserine dehydrogenase 1: thrA (KHX94_15260).
- 4-Phospho-L-aspartate <=> L-Aspartate 4-semialdehyde. L-Aspartate 4-semialdehyde + Orthophosphate + NADP+ <=> 4-Phospho-L-aspartate + NADPH + H+ (R02291, EC 1.2.1.11). Catalysed by aspartate-semialdehyde dehydrogenase: KHX94_01095.
- 5-Carboxymethyl-2-hydroxymuconate <=> 5-Carboxy-2-oxohept-3-enedioate (R04379, EC 5.3.3.10). Catalysed by 5-carboxymethyl-2-hydroxymuconate isomerase: KHX94_17190.
- 3-Oxopropanoate <=> Acetyl-CoA. 3-Oxopropanoate + CoA + NAD+ <=> Acetyl-CoA + CO2 + NADH + H+ (R00705, EC 1.2.1.18, 1.2.1.27). Catalysed by malonate-semialdehyde dehydrogenase (acetylating) / methylmalonate-semialdehyde dehydrogenase: KHX94_16465.
- 3-Oxopropanoate <=> Acetyl-CoA. 3-Oxopropanoate + CoA + NADP+ <=> Acetyl-CoA + CO2 + NADPH + H+ (R00706, EC 1.2.1.18). Catalysed by malonate-semialdehyde dehydrogenase (acetylating) / methylmalonate-semialdehyde dehydrogenase: KHX94_16465.
- 6-Phospho-D-gluconate <=> 2-Dehydro-3-deoxy-6-phospho-D-gluconate. 6-Phospho-D-gluconate <=> 2-Dehydro-3-deoxy-6-phospho-D-gluconate + H2O (R02036, EC 4.2.1.12). Catalysed by phosphogluconate dehydratase: edd (KHX94_17790).
- (S)-Malate <=> Pyruvate + CO2. (S)-Malate + NADP+ <=> Pyruvate + CO2 + NADPH + H+ (R00216, EC 1.1.1.40). Catalysed by malate dehydrogenase (oxaloacetate-decarboxylating)(NADP+): KHX94_11080.
- 3-(Methylthio)propanoyl-CoA <=> 3-(Methylthio)acryloyl-CoA. 3-(Methylthio)propanoyl-CoA + Acceptor <=> 3-(Methylthio)acryloyl-CoA + Reduced acceptor (R11130, EC 1.3.99.41). Catalysed by 3-(methylsulfanyl)propanoyl-CoA dehydrogenase: KHX94_18040.
- Benzyl alcohol <=> Benzaldehyde. Benzyl alcohol + NAD+ <=> Benzaldehyde + NADH + H+ (R01763, EC 1.1.1.90). Catalysed by aryl-alcohol dehydrogenase: KHX94_11370.
- Nitrite <=> Nitrate. Nitrite + Acceptor + H2O <=> Nitrate + Reduced acceptor (R00798, EC 1.7.99.-). Catalysed by nitrate reductase (cytochrome), electron transfer subunit: KHX94_13545.
- Nitrite <=> Ammonia. Ammonia + 2 H2O + 6 Ferricytochrome c <=> Nitrite + 6 Ferrocytochrome c + 6 H+ (R05712, EC 1.7.2.2). Catalysed by nitrite reductase (cytochrome c-552): nrfA (KHX94_04870).
- (Z)-But-2-ene-1,2,3-tricarboxylate <=> (2S,3R)-3-Hydroxybutane-1,2,3-tricarboxylate. (2S,3R)-3-Hydroxybutane-1,2,3-tricarboxylate <=> (Z)-But-2-ene-1,2,3-tricarboxylate + H2O (R04425, EC 4.2.1.99). Catalysed by aconitate hydratase 2 / 2-methylisocitrate dehydratase: acnB.
- Acetylene <=> Ethylene. Acetylene + Reduced ferredoxin + 2 H+ + ATP + H2O <=> Ethylene + Oxidized ferredoxin + ADP + Orthophosphate (R05496, EC 1.18.6.1). Catalysed by nitrogenase molybdenum-iron protein alpha chain: nifD (KHX94_12700); nitrogenase iron protein NifH: nifH (KHX94_12695); nitrogenase molybdenum-iron protein beta chain: nifK (KHX94_12705).
- Glycolate <=> Glyoxylate. Glycolate + NAD+ <=> Glyoxylate + NADH + H+ (R00717, EC 1.1.1.29). Catalysed by glycerate dehydrogenase: KHX94_04680.
- (S)-Malate <=> Glyoxylate. (S)-Malate + CoA <=> Acetyl-CoA + H2O + Glyoxylate (R00472, EC 2.3.3.9). Catalysed by malate synthase: aceB (KHX94_16275).
- Pyruvate <=> Phosphoenolpyruvate. ATP + Pyruvate <=> ADP + Phosphoenolpyruvate (R00200, EC 2.7.1.40). Catalysed by pyruvate kinase: pyk (KHX94_17770).
- Pyruvate <=> Acetyl-CoA. Pyruvate + CoA + NAD+ <=> Acetyl-CoA + CO2 + NADH + H+ (R00209, EC 1.2.1.104). Catalysed by dihydrolipoyl dehydrogenase: lpdA (KHX94_07260); pyruvate dehydrogenase E2 component (dihydrolipoyllysine-residue acetyltransferase): aceF (KHX94_07265).
- Succinate semialdehyde <=> Succinate. Succinate semialdehyde + NAD+ + H2O <=> Succinate + NADH + H+ (R00713, EC 1.2.1.16). Catalysed by succinate-semialdehyde dehydrogenase / glutarate-semialdehyde dehydrogenase: gabD.
- Succinate semialdehyde <=> Succinate. Succinate semialdehyde + NADP+ + H2O <=> Succinate + NADPH + H+ (R00714, EC 1.2.1.16, 1.2.1.79). Catalysed by succinate-semialdehyde dehydrogenase / glutarate-semialdehyde dehydrogenase: gabD.
- L-Glutamate <=> L-Glutamine. 2 L-Glutamate + NADP+ <=> L-Glutamine + 2-Oxoglutarate + NADPH + H+ (R00114, EC 1.4.1.13). Catalysed by glutamate synthase (NADPH) small chain: KHX94_15025.
- 2-Oxoglutarate <=> Succinyl-CoA. 2-Oxoglutarate + CoA + NAD+ <=> Succinyl-CoA + CO2 + NADH + H+ (R08549, EC 1.2.1.105). Catalysed by dihydrolipoyl dehydrogenase: lpdA.
- L-Glutamyl-tRNA(Glu) <=> (S)-4-Amino-5-oxopentanoate. L-Glutamyl-tRNA(Glu) + NADPH + H+ <=> (S)-4-Amino-5-oxopentanoate + tRNA(Glu) + NADP+ (R04109, EC 1.2.1.70). Catalysed by glutamyl-tRNA reductase: hemA (KHX94_14765).
- (S)-4-Amino-5-oxopentanoate <=> 5-Aminolevulinate. 5-Aminolevulinate <=> (S)-4-Amino-5-oxopentanoate (R02272, EC 5.4.3.8). Catalysed by glutamate-1-semialdehyde 2,1-aminomutase: hemL (KHX94_02550).
- 5-Aminolevulinate <=> Porphobilinogen. 2 5-Aminolevulinate <=> Porphobilinogen + 2 H2O (R00036, EC 4.2.1.24). Catalysed by porphobilinogen synthase: hemB (KHX94_17525).
- Hydroxymethylbilane <=> Uroporphyrinogen III. Hydroxymethylbilane <=> Uroporphyrinogen III + H2O (R03165, EC 4.2.1.75). Catalysed by uroporphyrinogen-III synthase: KHX94_07005.
- Uroporphyrinogen III <=> Precorrin 2. 2 S-Adenosyl-L-methionine + Uroporphyrinogen III <=> 2 S-Adenosyl-L-homocysteine + Precorrin 2 (R03194, EC 2.1.1.107). Catalysed by uroporphyrin-III C-methyltransferase: cobA (KHX94_05255); uroporphyrin-III C-methyltransferase: KHX94_07010.
- 3-Phospho-D-glycerate <=> 3-Phosphonooxypyruvate. 3-Phospho-D-glycerate + NAD+ <=> 3-Phosphonooxypyruvate + NADH + H+ (R01513, EC 1.1.1.95). Catalysed by D-3-phosphoglycerate dehydrogenase / 2-oxoglutarate reductase: serA (KHX94_13730).
- D-Ribose 5-phosphate <=> 5-Phospho-alpha-D-ribose 1-diphosphate. ATP + D-Ribose 5-phosphate <=> AMP + 5-Phospho-alpha-D-ribose 1-diphosphate (R01049, EC 2.7.6.1). Catalysed by ribose-phosphate pyrophosphokinase: KHX94_14750.
- L-Serine <=> O-Acetyl-L-serine. L-Serine + Acetyl-CoA <=> O-Acetyl-L-serine + CoA (R00586, EC 2.3.1.30). Catalysed by serine O-acetyltransferase: cysE (KHX94_02090).
- Hydrogen sulfide + O-Acetyl-L-serine <=> Acetate + L-Cysteine. O-Acetyl-L-serine + Hydrogen sulfide <=> L-Cysteine + Acetate (R00897, EC 2.5.1.47). Catalysed by cysteine synthase: cysK (KHX94_00370).
- L-Serine <=> 5,10-Methylenetetrahydromethanopterin. L-Serine + 5,6,7,8-Tetrahydromethanopterin <=> 5,10-Methylenetetrahydromethanopterin + Glycine + H2O (R09099, EC 2.1.2.1). Catalysed by glycine hydroxymethyltransferase: KHX94_03755.
- 2-Phospho-D-glycerate <=> 3-Phospho-D-glycerate (R01518, EC 5.4.2.12). Catalysed by 2,3-bisphosphoglycerate-independent phosphoglycerate mutase: gpmM (KHX94_08905).
- 4-Hydroxybenzoate <=> Phenol. 4-Hydroxybenzoate <=> Phenol + CO2 (R01238, EC 4.1.1.61). Catalysed by flavin prenyltransferase: KHX94_05075.
- Formate <=> CO2. Formate + NAD+ <=> H+ + CO2 + NADH (R00519, EC 1.17.1.9). Catalysed by formate dehydrogenase major subunit: KHX94_09615; formate dehydrogenase iron-sulfur subunit: fdh3B (KHX94_09620), fdxH (KHX94_11785); formate dehydrogenase subunit gamma: KHX94_09625, KHX94_09645, KHX94_10030.
- D-Gluconic acid <=> 2-Keto-D-gluconic acid. D-Gluconic acid + FAD <=> 2-Keto-D-gluconic acid + FADH2 (R01741, EC 1.1.99.3). Catalysed by gluconate 2-dehydrogenase alpha chain: KHX94_16320; gluconate 2-dehydrogenase gamma chain: KHX94_16315; gluconate 2-dehydrogenase (acceptor) , cytochrome c subunit: KHX94_16325.
- L-Aspartate 4-semialdehyde <=> (2S,4S)-4-Hydroxy-2,3,4,5-tetrahydrodipicolinate. L-Aspartate 4-semialdehyde + Pyruvate <=> (2S,4S)-4-Hydroxy-2,3,4,5-tetrahydrodipicolinate + H2O (R10147, EC 4.3.3.7). Catalysed by 4-hydroxy-tetrahydrodipicolinate synthase: dapA (KHX94_18365).
- 3-Hydroxypimeloyl-CoA <=> 3-Oxopimeloyl-CoA. 3-Hydroxypimeloyl-CoA + NAD+ <=> 3-Oxopimeloyl-CoA + NADH + H+ (R05305, EC 1.1.1.35). Catalysed by 3-hydroxyacyl-CoA dehydrogenase / enoyl-CoA hydratase / 3-hydroxybutyryl-CoA epimerase / enoyl-CoA isomerase: fadB.
- 3-Oxopimeloyl-CoA <=> Glutaryl-CoA. 3-Oxopimeloyl-CoA + CoA <=> Glutaryl-CoA + Acetyl-CoA (R05586, EC 2.3.1.16). Catalysed by acetyl-CoA acyltransferase: fadA, fadI.
- Ammonia <=> L-Glutamine. ATP + L-Glutamate + Ammonia <=> ADP + Orthophosphate + L-Glutamine (R00253, EC 6.3.1.2). Catalysed by glutamine synthetase: KHX94_02630, glnA (KHX94_10020).
- Dimethyl sulfide <=> Dimethyl sulfoxide. Dimethyl sulfide + Menaquinone + H2O <=> Dimethyl sulfoxide + Menaquinol (R09501, EC 1.8.5.3). Catalysed by anaerobic dimethyl sulfoxide reductase subunit B: dmsB (KHX94_05910).
- Acrylic acid <=> Propanoate (R13556, EC 1.3.-.-). Catalysed by acrylate reductase flavoprotein subunit: KHX94_10515; acrylate reductase cytochrome subunit: KHX94_10520.
- Nitrogen <=> Ammonia. 16 ATP + Nitrogen + 8 Reduced ferredoxin + 8 H+ + 16 H2O <=> 16 Orthophosphate + 16 ADP + 8 Oxidized ferredoxin + 2 Ammonia + Hydrogen (R05185, EC 1.18.6.1). Catalysed by nitrogenase molybdenum-iron protein alpha chain: nifD; nitrogenase iron protein NifH: nifH; nitrogenase molybdenum-iron protein beta chain: nifK.
- Thiosulfate <=> Sulfite. Thiosulfate + Cyanide ion <=> Sulfite + Thiocyanate (R01931, EC 2.8.1.1). Catalysed by thiosulfate sulfurtransferase: glpE (KHX94_09190); thiosulfate sulfurtransferase: KHX94_17040.
- Thiosulfate <=> Tetrathionate. Tetrathionate + 2 e- <=> 2 Thiosulfate (R10150). Catalysed by tetrathionate reductase subunit A: ttrA (KHX94_12005); tetrathionate reductase subunit B: KHX94_12015.
- UDP-glucose <=> UDP-glucuronate. UDP-glucose + H2O + 2 NAD+ <=> UDP-glucuronate + 2 NADH + 2 H+ (R00286, EC 1.1.1.22). Catalysed by UDPglucose 6-dehydrogenase: KHX94_02380.
- O-Phospho-L-serine <=> L-Serine. O-Phospho-L-serine + H2O <=> L-Serine + Orthophosphate (R00582, EC 3.1.3.3). Catalysed by phosphoserine phosphatase: serB (KHX94_04420).
- Ethanol <=> Acetaldehyde. Ethanol + NADP+ <=> Acetaldehyde + NADPH + H+ (R00746, EC 1.1.1.2). Catalysed by alcohol dehydrogenase (NADP+): KHX94_19080, KHX94_19110.
- Ethanol <=> Acetaldehyde. Ethanol + NAD+ <=> Acetaldehyde + NADH + H+ (R00754, EC 1.1.1.1). Catalysed by alcohol dehydrogenase: yiaY (KHX94_04355).
- D-Fructose 1-phosphate <=> Glycerone phosphate. D-Fructose 1-phosphate <=> Glycerone phosphate + D-Glyceraldehyde (R02568, EC 4.1.2.13). Catalysed by fructose-bisphosphate aldolase, class II: fba.
- D-Glucose 1-phosphate <=> alpha-D-Glucose 6-phosphate (R00959, EC 5.4.2.2). Catalysed by phosphoglucomutase: pgm (KHX94_18415).
- Benzoyl phosphate <=> Benzoate. Benzoyl phosphate + H2O <=> Benzoate + Orthophosphate (R01421, EC 3.6.1.7). Catalysed by acylphosphatase: KHX94_01930.
- O-Phospho-L-homoserine <=> L-Threonine. O-Phospho-L-homoserine + H2O <=> L-Threonine + Orthophosphate (R01466, EC 4.2.3.1). Catalysed by threonine synthase: thrC (KHX94_15270).
- L-Homoserine <=> L-Aspartate 4-semialdehyde. L-Homoserine + NAD+ <=> L-Aspartate 4-semialdehyde + NADH + H+ (R01773, EC 1.1.1.3). Catalysed by bifunctional aspartokinase / homoserine dehydrogenase 1: thrA.
- L-Homoserine <=> L-Aspartate 4-semialdehyde. L-Homoserine + NADP+ <=> L-Aspartate 4-semialdehyde + NADPH + H+ (R01775, EC 1.1.1.3). Catalysed by bifunctional aspartokinase / homoserine dehydrogenase 1: thrA.
- L-Homoserine <=> O-Succinyl-L-homoserine. Succinyl-CoA + L-Homoserine <=> CoA + O-Succinyl-L-homoserine (R01777, EC 2.3.1.46). Catalysed by homoserine O-succinyltransferase/O-acetyltransferase: metA (KHX94_16455).
- (S)-Lactate <=> Pyruvate. (S)-Lactate + NAD+ <=> Pyruvate + NADH + H+ (R00703, EC 1.1.1.27). Catalysed by L-lactate dehydrogenase: KHX94_04585.
- N-Succinyl-LL-2,6-diaminoheptanedioate <=> LL-2,6-Diaminoheptanedioate. N-Succinyl-LL-2,6-diaminoheptanedioate + H2O <=> Succinate + LL-2,6-Diaminoheptanedioate (R02734, EC 3.5.1.18). Catalysed by succinyl-diaminopimelate desuccinylase: dapE (KHX94_17830).
- LL-2,6-Diaminoheptanedioate <=> meso-2,6-Diaminoheptanedioate (R02735, EC 5.1.1.7). Catalysed by diaminopimelate epimerase: dapF (KHX94_06975).
- meso-2,6-Diaminoheptanedioate <=> L-Lysine. meso-2,6-Diaminoheptanedioate <=> L-Lysine + CO2 (R00451, EC 4.1.1.20). Catalysed by diaminopimelate decarboxylase: lysA (KHX94_06980).
- 3-Hydroxy-3-(4-methylpent-3-en-1-yl)glutaryl-CoA <=> 7-Methyl-3-oxo-6-octenoyl-CoA. 3-Hydroxy-3-(4-methylpent-3-en-1-yl)glutaryl-CoA <=> 7-Methyl-3-oxo-6-octenoyl-CoA + Acetate (R08090, EC 4.1.3.4). Catalysed by hydroxymethylglutaryl-CoA lyase: KHX94_03510.
- 7-Methyl-3-oxo-6-octenoyl-CoA <=> 5-Methylhex-4-enoyl-CoA + Acetyl-CoA. 7-Methyl-3-oxo-6-octenoyl-CoA + CoA <=> 5-Methylhex-4-enoyl-CoA + Acetyl-CoA (R08091, EC 2.3.1.16). Catalysed by acetyl-CoA acyltransferase: fadA, fadI.
- (2E)-5-Methylhexa-2,4-dienoyl-CoA <=> 3-Hydroxy-5-methylhex-4-enoyl-CoA. (2E)-5-Methylhexa-2,4-dienoyl-CoA + H2O <=> 3-Hydroxy-5-methylhex-4-enoyl-CoA (R08093, EC 4.2.1.17). Catalysed by 3-hydroxyacyl-CoA dehydrogenase / enoyl-CoA hydratase / 3-hydroxybutyryl-CoA epimerase / enoyl-CoA isomerase: fadB.
- 3-Hydroxy-5-methylhex-4-enoyl-CoA <=> 5-Methyl-3-oxo-4-hexenoyl-CoA. 3-Hydroxy-5-methylhex-4-enoyl-CoA + NAD+ <=> 5-Methyl-3-oxo-4-hexenoyl-CoA + NADH + H+ (R08094, EC 1.1.1.35). Catalysed by 3-hydroxyacyl-CoA dehydrogenase / enoyl-CoA hydratase / 3-hydroxybutyryl-CoA epimerase / enoyl-CoA isomerase: fadB.
- 5-Methyl-3-oxo-4-hexenoyl-CoA <=> 3-Methylcrotonyl-CoA. 5-Methyl-3-oxo-4-hexenoyl-CoA + CoA <=> 3-Methylcrotonyl-CoA + Acetyl-CoA (R08095, EC 2.3.1.16). Catalysed by acetyl-CoA acyltransferase: fadA, fadI.
- 2,3,4,5-Tetrahydrodipicolinate <=> (2S,4S)-4-Hydroxy-2,3,4,5-tetrahydrodipicolinate. 2,3,4,5-Tetrahydrodipicolinate + NAD+ + H2O <=> (2S,4S)-4-Hydroxy-2,3,4,5-tetrahydrodipicolinate + NADH + H+ (R04198, EC 1.17.1.8). Catalysed by 4-hydroxy-tetrahydrodipicolinate reductase: dapB (KHX94_04575).
- 2,3,4,5-Tetrahydrodipicolinate <=> (2S,4S)-4-Hydroxy-2,3,4,5-tetrahydrodipicolinate. 2,3,4,5-Tetrahydrodipicolinate + NADP+ + H2O <=> (2S,4S)-4-Hydroxy-2,3,4,5-tetrahydrodipicolinate + NADPH + H+ (R04199, EC 1.17.1.8). Catalysed by 4-hydroxy-tetrahydrodipicolinate reductase: dapB.
- N-Succinyl-LL-2,6-diaminoheptanedioate <=> N-Succinyl-2-L-amino-6-oxoheptanedioate. N-Succinyl-LL-2,6-diaminoheptanedioate + 2-Oxoglutarate <=> N-Succinyl-2-L-amino-6-oxoheptanedioate + L-Glutamate (R04475, EC 2.6.1.17). Catalysed by acetylornithine/N-succinyldiaminopimelate aminotransferase: KHX94_13010.
- trans-3-Chloro-2-propene-1-ol <=> trans-3-Chloroallyl aldehyde. trans-3-Chloro-2-propene-1-ol + NAD+ <=> trans-3-Chloroallyl aldehyde + NADH + H+ (R05233, EC 1.1.1.1). Catalysed by alcohol dehydrogenase: yiaY.
- cis-3-Chloro-2-propene-1-ol <=> cis-3-Chloroallyl aldehyde. cis-3-Chloro-2-propene-1-ol + NAD+ <=> cis-3-Chloroallyl aldehyde + NADH + H+ (R05234, EC 1.1.1.1). Catalysed by alcohol dehydrogenase: yiaY.
- Benzoylacetyl-CoA <=> Benzoyl-CoA. Benzoylacetyl-CoA + CoA <=> Benzoyl-CoA + Acetyl-CoA (R05506, EC 2.3.1.16). Catalysed by acetyl-CoA acyltransferase: fadA, fadI.
- 1-Hydroxymethylnaphthalene <=> 1-Naphthaldehyde. 1-Hydroxymethylnaphthalene + NAD+ <=> 1-Naphthaldehyde + NADH + H+ (R06917, EC 1.1.1.1). Catalysed by alcohol dehydrogenase: yiaY.
- (2-Naphthyl)methanol <=> 2-Naphthaldehyde. (2-Naphthyl)methanol + NAD+ <=> 2-Naphthaldehyde + NADH + H+ (R06927, EC 1.1.1.1). Catalysed by alcohol dehydrogenase: yiaY.
- Trinitrotoluene <=> 4-Hydroxylamino-2,6-dinitrotoluene. Trinitrotoluene + 2 NADPH + 2 H+ <=> 4-Hydroxylamino-2,6-dinitrotoluene + 2 NADP+ + H2O (R08014, EC 1.-.-.-). Catalysed by nitroreductase / dihydropteridine reductase: nfsB (KHX94_04955).
- Trinitrotoluene <=> 4-Hydroxylamino-2,6-dinitrotoluene. Trinitrotoluene + 2 NADH + 2 H+ <=> 4-Hydroxylamino-2,6-dinitrotoluene + 2 NAD+ + H2O (R08017, EC 1.-.-.-). Catalysed by nitroreductase / dihydropteridine reductase: nfsB.
- Trinitrotoluene <=> 2-Hydroxylamino-4,6-dinitrotoluene. Trinitrotoluene + 2 NADH + 2 H+ <=> 2-Hydroxylamino-4,6-dinitrotoluene + 2 NAD+ + H2O (R08042, EC 1.-.-.-). Catalysed by nitroreductase / dihydropteridine reductase: nfsB.
- 3,24-Dioxocholest-4-en-26-oyl-CoA <=> 3-Oxochol-4-en-24-oyl-CoA. 3,24-Dioxocholest-4-en-26-oyl-CoA + CoA <=> 3-Oxochol-4-en-24-oyl-CoA + Propanoyl-CoA (R13467, EC 2.3.1.16). Catalysed by acetyl-CoA acyltransferase: fadA, fadI.
- 3,22-Dioxochol-4-en-24-oyl-CoA <=> 3-Oxopregnene-20-carboxyl-CoA. 3,22-Dioxochol-4-en-24-oyl-CoA + CoA <=> 3-Oxopregnene-20-carboxyl-CoA + Acetyl-CoA (R13471, EC 2.3.1.16). Catalysed by acetyl-CoA acyltransferase: fadA, fadI.
- 3-[(3aS,4S,5R,7aS)-5-Hydroxy-7a-methyl-1-oxooctahydro-1H-inden-4-yl]-3-oxopropanoyl-CoA <=> (3aS,4S,5R,7aS)-5-Hydroxy-7a-methyl-1-oxooctahydro-1H-indene-4-carboxyl-CoA + Acetyl-CoA. 3-[(3aS,4S,5R,7aS)-5-Hydroxy-7a-methyl-1-oxooctahydro-1H-inden-4-yl]-3-oxopropanoyl-CoA + CoA <=> (3aS,4S,5R,7aS)-5-Hydroxy-7a-methyl-1-oxooctahydro-1H-indene-4-carboxyl-CoA + Acetyl-CoA (R13479, EC 2.3.1.16). Catalysed by acetyl-CoA acyltransferase: fadA, fadI.
- 9-Carboxy-6-methyl-3,7-dioxononanoyl-CoA <=> 7-Carboxy-4-methyl-5-oxoheptanoyl-CoA. 9-Carboxy-6-methyl-3,7-dioxononanoyl-CoA + CoA <=> 7-Carboxy-4-methyl-5-oxoheptanoyl-CoA + Acetyl-CoA (R13483, EC 2.3.1.16). Catalysed by acetyl-CoA acyltransferase: fadA, fadI.

Other genes on the map:
- fdx (KHX94_02055): ISC system 2Fe-2S type ferredoxin [K04755]

Modules complete in this genome:
- Phosphate acetyltransferase-acetate kinase pathway, acetyl-CoA => acetate (M00579)
- CAM (Crassulacean acid metabolism), dark (M00168)
- Nitrogen fixation, nitrogen => ammonia (M00175)
